Cardiolipin Biosynthesis CL(a-15:0/i-20:0/21:0/i-22:0) (PW499882)

Organism: Homo sapiens
Category: Metabolic

Summary:
Cardiolipin (CL) is an important component of the inner mitochondrial membrane where it constitutes about 20% of the total lipid composition. It is essential for the optimal function of numerous enzymes that are involved in mitochondrial energy metabolism (Wikipedia). Cardiolipin biosynthesis occurs mainly in the mitochondria, but there also exists an alternative synthesis route for CDP-diacylglycerol that takes place in the endoplasmic reticulum. This second route may supplement this pathway. All membrane-localized enzymes are coloured dark green in the image. First, dihydroxyacetone phosphate (or glycerone phosphate) from glycolysis is used by the cytosolic enzyme glycerol-3-phosphate dehydrogenase [NAD(+)] to synthesize sn-glycerol 3-phosphate. Second, the mitochondrial outer membrane enzyme glycerol-3-phosphate acyltransferase esterifies an acyl-group to the sn-1 position of sn-glycerol 3-phosphate to form 1-acyl-sn-glycerol 3-phosphate (lysophosphatidic acid or LPA). Third, the enzyme 1-acyl-sn-glycerol-3-phosphate acyltransferase converts LPA into phosphatidic acid (PA or 1,2-diacyl-sn-glycerol 3-phosphate) by esterifying an acyl-group to the sn-2 position of the glycerol backbone. PA is then transferred to the inner mitochondrial membrane to continue cardiolipin synthesis. Fourth, magnesium-dependent phosphatidate cytidylyltransferase catalyzes the conversion of PA into CDP-diacylglycerol. Fifth, CDP-diacylglycerol--glycerol-3-phosphate 3-phosphatidyltransferase synthesizes phosphatidylglycerophosphate (PGP). Sixth, phosphatidylglycerophosphatase and protein-tyrosine phosphatase dephosphorylates PGP to form phosphatidylglycerol (PG). Last, cardiolipin synthase catalyzes the synthesis of cardiolipin by transferring a phosphatidyl group from a second CDP-diacylglycerol to PG. It requires a divalent metal cation cofactor.

Reactions among these elements:
1. Dihydroxyacetone phosphate + NADH => Glycerol 3-phosphate + NAD; catalysed by Glycerol-3-phosphate dehydrogenase [NAD(+)], cytoplasmic (GPD1)

Proteins:
Glycerol-3-phosphate dehydrogenase [NAD(+)], cytoplasmic (GPD1, P21695); 1-Acyl-sn-glycerol-3-phosphate acyltransferase epsilon (AGPAT5, Q9NUQ2); Phosphatidate cytidylyltransferase 2 (CDS2, O95674); CDP-diacylglycerol--glycerol-3-phosphate 3-phosphatidyltransferase, mitochondrial (PGS1, Q32NB8); Phosphatidylglycerophosphatase and protein-tyrosine phosphatase 1 (PTPMT1, Q8WUK0); Cardiolipin synthase (CRLS1, Q9UJA2); Glycerol-3-phosphate acyltransferase

Genes in the diagram:
GPAM

Metabolites:
Anteisopentadecanoyl-CoA; CDP-DG(a-15:0/i-20:0); Coenzyme A; Cytidine monophosphate; Cytidine triphosphate; Dihydroxyacetone phosphate; Glycerol 3-phosphate; Hydrogen Ion; Isoeicosanoyl-CoA; NAD; NADH; PG(16:0/16:0); Phosphate; Pyrophosphate; Water

References:
PMID 16678169, PMID 21173190, PMID 22409430, PMID 16460752